AGORA2 Lactobacillus plantarum subsp plantarum NC8: Glutathione metabolism
Organism: Lactobacillus plantarum subsp plantarum NC8
6 reactions and 12 genes.
Reactions are grouped by the subsystem they have in other AGORA2 strains.

reaction | equation | compartment | EC | gene rule | PMID
Alanyl Aminopeptidase (Cys-Gly) | L-cysteinylglycine + H2O => L-cysteine + Glycine | cytoplasm | 3.4.11.1, 3.4.11.2, 3.4.11.23, 3.4.13.-, 3.4.13.18 | map [WP_003641837.1] or NC8_RS03965 or NC8_RS09485 or C7M33_RS09780 [WP_003644004.1] | -
Gamma-Glutamylcysteine Synthetase | ATP + L-cysteine + L-glutamate => ADP + gamma-L-Glutamyl-L-cysteine + H+ + phosphate | cytoplasm | 6.3.2.2 | WP_003644644.1 or NC8_RS12830 or NC8_RS12915 | -
Glutathione Synthetase | ATP + gamma-L-Glutamyl-L-cysteine + Glycine => ADP + Reduced glutathione + H+ + phosphate | cytoplasm | 6.3.2.3 | NC8_RS12830 or NC8_RS12915 | -
Glutathione: 15-HPETE oxidoreductase | 15(S)-HPETE(1-) + 2 Reduced glutathione <=> Oxidized glutathione + H2O + (15S)-15-Hydroxy-5,8,11-cis-13-trans-eicosatetraenoate | cytoplasm | - | NC8_RS03840 or WP_003643693.1 | -
glutathione disulfide reductase | 2 Reduced glutathione + NADP+ <=> Oxidized glutathione + H+ + NADPH | cytoplasm | 1.8.1.7 | WP_003643226.1 or WP_003643772.1 or C7M33_RS04695 [WP_003642488.1] | -
Glutathione Peroxidase | 2 Reduced glutathione + Hydrogen peroxide => Oxidized glutathione + 2 H2O | cytoplasm | 1.11.1.9 | NC8_RS03840 or WP_003643693.1 or NC8_RS03840 or WP_003643693.1 | -

Genes: map, NC8_RS03965, NC8_RS09485, C7M33_RS09780, WP_003644644.1, NC8_RS12830, NC8_RS12915, NC8_RS03840, WP_003643693.1, WP_003643226.1, WP_003643772.1, C7M33_RS04695